One subsystem of 177416.18 (emmamglass/PATHGENN), a genome-scale metabolic model of Francisella tularensis subsp. tularensis SCHU S4: 4 reactions and 3 genes.
The model file names no subsystems; reactions are grouped by the subsystem or pathway that their identifiers have in BiGG, VMH, KEGG or MetaCyc, so a group may be only a fragment of its pathway.
Identifiers like vff:VITFI_CDS0187 are KEGG genes, often of other species, which seem to stand in for this genome's matching genes.

1. L-Histidine Carboxy-Lyase (Histamine-Forming), EC 4.1.1.22, 4.1.1.28
   L-Histidine + H+ -> Histamine + CO2  (cytosol)
   Genes: ftu:FTT_0664c

2. Phosphoribosyl-Atp Pyrophosphatase, EC 3.6.1.31
   Phosphoribosyl-ATP + H2O -> Phosphoribosyl-AMP + PPi + 2 H+  (cytosol)
   Genes: vff:VITFI_CDS0187

3. 1-(5-phospho-D-ribosyl)-AMP 1,6-hydrolase, EC 3.5.4.19
   H2O + Phosphoribosyl-AMP <-> phosphoribosylformiminoaicar-phosphate  (cytosol)
   Genes: vff:VITFI_CDS0187

4. Imidazole acetaldehyde:NAD+ oxidoreductase, EC 1.2.1.3
   Imidazole acetaldehyde + H2O + NAD <-> 4-Imidazoleacetate + NADH + 2 H+  (cytosol)
   Genes: ftu:FTT_0552

Genes: ftu:FTT_0664c, vff:VITFI_CDS0187, ftu:FTT_0552

Subsystem: Histidine metabolism